Organism: Mus musculus
Category: Metabolite Pathway / Metabolic
Propagated by homology from PW041216

Description:
A triglyceride (TG, triacylglycerol, TAG, or triacylglyceride) is an ester derived from glycerol and three fatty acids. Triglycerides are the main constituents of body fat in humans and other animals, as well as vegetable fat. They are also present in the blood to enable the bidirectional transference of adipose fat and blood glucose from the liver, and are a major component of human skin oils. (Wikipedia) De novo biosynthesis of triglycerides is also known as the phosphatidic acid pathway, and it is mainly associated with the liver and adipose tissue. All membrane-localized enzymes are coloured dark green in the image. First, dihydroxyacetone phosphate (or glycerone phosphate) from glycolysis is used by the cytosolic enzyme glycerol-3-phosphate dehydrogenase [NAD(+)] to synthesize sn-glycerol 3-phosphate. Second, the mitochondrial outer membrane enzyme glycerol-3-phosphate acyltransferase esterifies an acyl-group to the sn-1 position of sn-glycerol 3-phosphate to form 1-acyl-sn-glycerol 3-phosphate (lysophosphatidic acid or LPA). The next three steps are localized to the endoplasmic reticulum membrane. The enzyme 1-acyl-sn-glycerol-3-phosphate acyltransferase converts LPA into phosphatidic acid (1,2-diacyl-sn-glycerol 3-phosphate) by esterifying an acyl-group to the sn-2 position of the glycerol backbone. Next, magnesium-dependent phosphatidate phosphatase catalyzes the conversion of phosphatidic acid into diacylglycerol. Last, the enzyme diacylglycerol O-acyltransferase synthesizes triacylglycerol from diacylglycerol and a fatty acyl-CoA.

Reactions among these elements:
1. Dihydroxyacetone phosphate + NADH => Glycerol 3-phosphate + NAD; enzyme: Glycerol-3-phosphate dehydrogenase [NAD(+)], cytoplasmic (Gpd1)
2. Isoeicosanoyl-CoA + Glycerol 3-phosphate => Coenzyme A + LysoPA(i-20:0/0:0); enzyme: Glycerol-3-phosphate acyltransferase (Gpam)
3. LysoPA(i-20:0/0:0) + Anteisoheneicosanoyl-CoA => Coenzyme A + PA(i-20:0/a-21:0); enzyme: 1-Acyl-sn-glycerol-3-phosphate acyltransferase
4. PA(i-20:0/a-21:0) + Water => DG(i-20:0/a-21:0/0:0) + Phosphate; enzyme: Phosphatidate phosphatase
5. DG(i-20:0/a-21:0/0:0) + Docosanoyl-CoA => TG(i-20:0/a-21:0/22:0) + Coenzyme A; enzyme: Diacylglycerol O-acyltransferase

Proteins:
Glycerol-3-phosphate dehydrogenase [NAD(+)], cytoplasmic (Gpd1, P13707)

Metabolites:
Anteisoheneicosanoyl-CoA; Coenzyme A; DG(i-20:0/a-21:0/0:0); Dihydroxyacetone phosphate; Docosanoyl-CoA; Glycerol 3-phosphate; Hydrogen Ion; Isoeicosanoyl-CoA; LysoPA(i-20:0/0:0); NAD; NADH; PA(i-20:0/a-21:0); Phosphate; TG(i-20:0/a-21:0/22:0); Water

References:
PMID 3027100, PMID 3755721, PMID 3015943, PMID 1721057, PMID 16682971, PMID 16141072, PMID 9299423, PMID 14656967, PMID 15367102, PMID 11792863, PMID 11138012, PMID 9789033

Pathway: De Novo Triacylglycerol Biosynthesis TG(i-20:0/a-21:0/22:0) (SMP0147773, PW149442)